Reactions with no subsystem in Staphylococcus aureus subsp aureus VH60
Subsystem of AGORA2 Staphylococcus aureus subsp aureus VH60, a genome-scale metabolic model of Staphylococcus aureus subsp aureus VH60, version 2.01. It holds 15 reactions and 20 genes.

- ADP [cytosol] + 4 H+ [extracellular space] + phosphate [cytosol] => ATP [cytosol] + H2O [cytosol] + 3 H+ [cytosol]. ATP synthase (four protons for one ATP) (EC 3.6.3.14), encoded by B705_RS0103350 and unknown genes and B705_RS0103340 and unknown gene and B705_RS0103345 and B705_RS0103335 and B705_RS0103330 and unknown gene.
- 2 H+ [cytosol] + 0.5 O2 [cytosol] + Ubiquinol-8 [cytosol] => H2O [cytosol] + 2 H+ [extracellular space] + Ubiquinone-8 [cytosol]. cytochrome oxidase bd (ubiquinol-8: 2 protons) (EC 1.10.3.14), encoded by 1226740.3.944_17.peg or 1226740.3.945.peg.
- Hydrogen [cytosol] + 2 H+ [cytosol] + Ubiquinone-8 [cytosol] => 2 H+ [extracellular space] + Ubiquinol-8 [cytosol]. hydrogenase (ubiquinone-8: 2 protons) (EC 1.12.99.6), encoded by unknown gene and B705_RS0105225 and unknown genes.
- H+ + NADH + Ubiquinone-8 => NAD+ + Ubiquinol-8 in the cytosol. NADH dehydrogenase (ubiquinone-8 ) (EC 1.6.5.3), encoded by (B705_RS0104460 or B705_RS0104445) or B705_RS0106515.
- 2 H+ [cytosol] + Nitrate [cytosol] + Ubiquinol-8 [cytosol] => H2O [cytosol] + 2 H+ [extracellular space] + Nitrite [cytosol] + Ubiquinone-8 [cytosol]. Nitrate reductase (Ubiquinol-8) (EC 1.7.99.4), encoded by 1226740.3.368_1.peg or 1226740.3.369_2.peg or 1226740.3.370_4.peg or 1226740.3.371_3.peg.
- 5 H+ + 3 NADH + Nitrite => 2 H2O + 3 NAD+ + Ammonium in the cytosol. nitrite Reductase (NADH) (EC 1.7.1.15), encoded by 1226740.3.365_49.peg.
- 5 H+ + 3 NADPH + Nitrite => 2 H2O + 3 NADP+ + Ammonium in the cytosol. Nitrite reductase (NADP) (EC 1.7.1.4), encoded by 1226740.3.365_49.peg.
- 4 H+ [cytosol] + Menaquinol 8 [cytosol] + 0.5 O2 [cytosol] => H2O [cytosol] + 4 H+ [extracellular space] + Menaquinone 8 [cytosol]. Cytochrome oxidase, proton pump (Menaquinol) (EC 1.10.3.12), encoded by 1226740.3.917_10.peg or 1226740.3.918_9.peg or 1226740.3.919_11.peg or 1226740.3.920_12.peg.
- H+ + Menaquinone 8 + NADH => Menaquinol 8 + NAD+ in the cytosol. NADH dehydrogenase (menaquinone-8 & 0 protons) (EC 1.6.5.3), encoded by (B705_RS0104445 or B705_RS0104460) or B705_RS0106515.
- 2 H+ [cytosol] + Menaquinol 8 [cytosol] + 0.5 O2 [cytosol] => H2O [cytosol] + 2 H+ [extracellular space] + Menaquinone 8 [cytosol]. cytochrome oxidase bd (menaquinol-8: 2 protons) (EC 1.10.3.12), encoded by 1226740.3.944_17.peg or 1226740.3.945.peg.
- 0.0079397 10-Formyltetrahydrofolate + 0.0079397 2-Demethylmenaquinone 8 + 0.0079397 5-Methyltetrahydrofolate + 0.0079397 acyl carrier protein + 0.0018061 Peptidoglycan polymer (n subunits) + 0.0079397 Adenosylcobalamin + 0.0018061 Anteisoheptadecanoyllipoteichoic acid (n=24), linked, unsubstituted + 0.0018061 Anteisoheptadecanoyllipoteichoic acid (n=24), linked, N-acetyl-D-glucosamine + 0.0018061 Anteisoheptadecanoyllipoteichoic acid (n=24), linked, D-alanine substituted + 0.0018061 Anteisoheptadecanoyllipoteichoic acid (n=24), linked, glucose substituted + 0.26756 L-alanine + 0.0079397 S-Adenosyl-L-methionine + 0.1934 L-arginine + 0.14833 L-asparagine + 0.14833 L-aspartate + 41.2914 ATP + 0.0079397 calcium(2+) + 0.0079397 Chloride + 0.0085871 cardiolipin (tetraoctadecanoyl, n-C18:0) + 0.0085871 cardiolipin (14-methyl-hexadecanoyl, anteiso-C17) + 0.0085871 cardiolipin (15-methyl-hexadecanoyl, iso-C17) + 0.0079397 CoA + 0.0079397 Co2+ + 0.026124 CTP + 0.0079397 Cu2+ + 0.056954 L-cysteine + 0.018089 dATP + 0.0087892 dCTP + 0.0087892 dGTP + DNA replication + 0.018089 dTTP + 0.0079397 FAD + 0.0079397 Fe2+ + 0.0079397 Fe3+ + 0.261 L-glutamine + 0.261 L-glutamate + 0.40933 Glycine + 0.0018061 glycerol teichoic acid (n=45), linked, unsubstituted + 0.0018061 glycerol teichoic acid (n=45), linked, D-ala substituted + 0.0018061 glycerol teichoic acid (n=45), linked, glucose substituted + 0.0079397 Reduced glutathione + 0.042403 GTP + 41.257 H+ + 0.081948 L-histidine + 0.0018061 Isoheptadecanoyllipoteichoic acid (n=24), linked, unsubstituted + 0.0018061 Isoheptadecanoyllipoteichoic acid (n=24), linked, N-acetyl-D-glucosamine + 0.0018061 Isoheptadecanoyllipoteichoic acid (n=24), linked, D-alanine substituted + 0.0018061 Isoheptadecanoyllipoteichoic acid (n=24), linked, glucose substituted + 0.27043 L-isoleucine + 0.0079397 potassium + 0.34746 L-leucine + 0.3237 L-lysine + 0.1135 L-methionine + 0.0079397 magnesium + 0.0079397 Mn2+ + 0.0079397 Menaquinone 8 + 0.0079397 NAD+ + 0.0079397 NADP+ + 0.0085871 phosphatidylethanolamine (dioctadecanoyl, n-C18:0) + 0.0085871 Phosphatidylethanolamine (14-methyl-hexadecanoyl, anteiso-C17) + 0.0085871 Phosphatidylethanolamine (15-methyl-hexadecanoyl, iso-C17) + 0.0085871 Phosphatidylglycerol (dioctadecanoyl, n-C18:0) + 0.0085871 Phosphatidylglycerol (14-methyl-hexadecanoyl, anteiso-C17) + 0.0085871 Phosphatidylglycerol (15-methyl-hexadecanoyl, iso-C17) + 0.17619 L-phenylalanine + 0.0079397 Protoheme + 0.16103 L-proline + Protein biosynthesis + 0.0079397 Putrescine + 0.0079397 Pyridoxal 5-phosphate + 0.0079397 Ubiquinone-8 + 0.0079397 Riboflavin + RNA transcription + 0.21675 L-serine + 0.0079397 Siroheme + 0.0079397 sulfate + 0.0079397 Spermidine + 0.0018061 Stearoyllipoteichoic acid (n=24), linked, unsubstituted + 0.0018061 Stearoyllipoteichoic acid (n=24), linked, N-acetyl-D-glucosamine + 0.0018061 Stearoyllipoteichoic acid (n=24), linked, D-alanine substituted + 0.0018061 Stearoyllipoteichoic acid (n=24), linked, glucose substituted + 0.0018061 minor teichoic acid (acetylgalactosamine glucose phosphate, n=30) + 0.001806 teichuronic acid (GlcA + GalNac, 45 repeating unit) + 0.0079397 5,6,7,8-Tetrahydrofolate + 0.0079397 Thiamine diphosphate + 0.18684 L-threonine + 0.054496 L-tryptophan + 0.11104 L-tyrosine + 0.0018061 Undecaprenyl diphosphate + 0.001806 UDP-D-glucuronate + 0.028225 UTP + 0.30772 L-valine + 0.0079397 Zinc => 0.0072242 Peptidoglycan polymer (n-1 subunits) + 41.257 ADP + 0.0079397 apoprotein + Produced biomass + 0.0079397 Cobinamide + 0.0079397 5,6-Dimethylbenzimidazole + 45.354 H2O + 41.2491 phosphate + 0.1849 Diphosphate in the cytosol. bio1, no gene assigned.
- 2 H+ [cytosol] + Menaquinol 8 [cytosol] + Nitrate [cytosol] => H2O [cytosol] + 2 H+ [extracellular space] + Menaquinone 8 [cytosol] + Nitrite [cytosol]. Nitrate reductase (Menaquinol-8) (EC 1.7.99.4), encoded by 1226740.3.368_1.peg or 1226740.3.369_2.peg or 1226740.3.370_4.peg or 1226740.3.371_3.peg.
- H+ + Menaquinol 8 + Trimethylamine N-oxide => H2O + Menaquinone 8 + trimethylamine in the cytosol. Trimethylamine N-oxide reductase (menaquinol 8) (EC 1.6.6.9), no gene assigned.
- 2-Demethylmenaquinone 8 + H+ + NADH => 2-Demethylmenaquinol 8 + NAD+ in the cytosol. NADH dehydrogenase (demethylmenaquinone-8 & 0 protons) (EC 1.6.5.3), encoded by (B705_RS0104445 or B705_RS0104460) or B705_RS0106515.
- 2-Demethylmenaquinol 8 + H+ + Trimethylamine N-oxide => 2-Demethylmenaquinone 8 + H2O + trimethylamine in the cytosol. Trimethylamine N-oxide reductase (demethylmenaquinol 8) (EC 1.6.6.9), no gene assigned.

Genes: B705_RS0103350, B705_RS0103340, B705_RS0103345, B705_RS0103335, B705_RS0103330, 1226740.3.917_10.peg, 1226740.3.918_9.peg, 1226740.3.919_11.peg, 1226740.3.920_12.peg, 1226740.3.944_17.peg, 1226740.3.945.peg, B705_RS0105225, B705_RS0104445, B705_RS0104460, B705_RS0106515, 1226740.3.368_1.peg, 1226740.3.369_2.peg, 1226740.3.370_4.peg, 1226740.3.371_3.peg, 1226740.3.365_49.peg